One subsystem of iCB925 (desmondlun/MOST), a genome-scale metabolic model of an organism or community that the file does not name: 3 reactions and 2 genes.

reaction | equation | compartment | EC | gene rule | PMID
FTHFL | atp + for + thf <=> 10fthf + adp + pi | cytoplasm | - | Cbei_0101 | -
Methenyltetrahydrofolate cyclohydrolase | h2o + methf <=> 10fthf + h | cytoplasm | 3.5.4.9 | Cbei_1702 or Cbei_0101 | -
Methylenetetrahydrofolate dehydrogenase (NADP) | methf + nadph => mlthf + nadp | cytoplasm | 1.5.1.5 | Cbei_1702 | -

Subsystem: Glyoxylate and dicarboxylate metabolism /// One carbon pool by folate